Benzoate degradation in Clostridium botulinum (strain ATCC 19397 / Type A)
Subsystem of Path2Models BMID000000142037, a genome-scale metabolic model of Clostridium botulinum (strain ATCC 19397 / Type A). It holds 11 reactions and 12 genes.
The model assigns no subsystems; reactions are grouped by the KEGG pathway of their KEGG reaction, so a group may be only a fragment of its pathway. Arrows are two-way because the pipeline did not curate directions.

1. Acetyl-CoA:acetyl-CoA C-acetyltransferase, EC 2.3.1.16, 2.3.1.9
   CoA + acetoacetyl-CoA(4-) ⇌ 2 acetyl-CoA(4-)  (intracellular)
   Genes: CLB_3236

2. acetaldehyde:NAD+ oxidoreductase (CoA-acetylating), EC 1.2.1.10
   H(+) + NADH(2-) + acetyl-CoA(4-) ⇌ CoA + acetaldehyde + NAD(+)  (intracellular)
   Genes: CLB_0388 or CLB_2045 or MetaCyc_GH1E_1121_MONOMER or MetaCyc_GH1E_2033_MONOMER or MetaCyc_GH1E_2022_MONOMER

3. 2-Hydroxymuconate semialdehyde:NAD+ 6-oxidoreductase, EC 1.2.1.-, 1.2.1.32, 1.2.1.85
   2-Hydroxymuconate semialdehyde + H2O + NAD(+) ⇌ H(+) + NADH(2-) + (3E)-2-oxohex-3-enedioate  (intracellular)
   Genes: MetaCyc_GH1E_1262_MONOMER

4. 4-Oxalocrotonate carboxy-lyase, EC 4.1.1.77
   H(+) + (3E)-2-oxohex-3-enedioate ⇌ CO(2) + 2-Hydroxy-2,4-pentadienoate  (intracellular)

5. Glutaconyl-1-CoA carboxy-lyase, EC 1.3.8.6, 4.1.1.70
   H(+) + trans-glutaconyl-CoA ⇌ CO(2) + crotonoyl-CoA(4-)  (intracellular)

6. (S)-3-Hydroxybutanoyl-CoA hydro-lyase, EC 4.2.1.-, 4.2.1.116, 4.2.1.17, 4.2.1.55
   H2O + crotonoyl-CoA(4-) ⇌ (S)-3-hydroxybutanoyl-CoA(4-)  (intracellular)
   Genes: CLB_3238 or MetaCyc_GH1E_3204_MONOMER

7. (S)-3-Hydroxybutanoyl-CoA:NADP+ oxidoreductase, EC 1.1.1.157, 1.1.1.35
   H(+) + acetoacetyl-CoA(4-) + NADPH ⇌ (S)-3-hydroxybutanoyl-CoA(4-) + NADP(+)  (intracellular)
   Genes: CLB_3237

8. 4-Carboxymuconolactone carboxy-lyase, EC 4.1.1.44
   H(+) + 2-(carboxylatomethyl)-5-oxo-2,5-dihydro-2-furoate(2-) ⇌ CO(2) + 5-oxo-4,5-dihydro-2-furylacetate  (intracellular)
   Genes: MetaCyc_GH1E_1736_MONOMER or MetaCyc_GH1E_1898_MONOMER

9. 4-carboxymethylbut-3-en-4-olide enol-lactonohydrolase, EC 3.1.1.24
   H2O + 5-oxo-4,5-dihydro-2-furylacetate ⇌ H(+) + 3-oxoadipate  (intracellular)

10. 2-Carboxy-2,5-dihydro-5-oxofuran-2-acetate lyase (decyclizing), EC 5.5.1.2
   H(+) + 3-carboxy-cis,cis-muconate(3-) ⇌ 2-(carboxylatomethyl)-5-oxo-2,5-dihydro-2-furoate(2-)  (intracellular)

11. Protocatechuate:oxygen 3,4-oxidoreductase (decyclizing), EC 1.13.11.3
   2 H(+) + 3-carboxy-cis,cis-muconate(3-) ⇌ 3,4-dihydroxybenzoate + dioxygen  (intracellular)

Genes: CLB_3236, CLB_3237, CLB_0388, CLB_2045, MetaCyc_GH1E_1121_MONOMER, MetaCyc_GH1E_2033_MONOMER, MetaCyc_GH1E_2022_MONOMER, CLB_3238, MetaCyc_GH1E_3204_MONOMER, MetaCyc_GH1E_1262_MONOMER, MetaCyc_GH1E_1736_MONOMER, MetaCyc_GH1E_1898_MONOMER